MegaModel for ASV00192 from 2 GCFs (ModelSEED/ProjectNotebooks): Glycerophospholipid metabolism
Organism: an organism or community that the file does not name
114 reactions and 10 genes.
The model file names no subsystems; reactions are grouped by the subsystem or pathway that their identifiers have in BiGG, VMH, KEGG or MetaCyc, so a group may be only a fragment of its pathway.

- 1-tetradecanoyl-sn-glycerol 3-phosphate + Tetradecanoyl-CoA (n-C14:0CoA) => 1,2-ditetradecanoyl-sn-glycerol 3-phosphate + CoA in the cytosol. myristoyl-1-acylglycerol-3-phosphate O-acyltransferase (EC 2.3.1.51), encoded by g.2253.peg.705 or g.2253.peg.1955.
- CTP + H+ + 1,2-ditetradecanoyl-sn-glycerol 3-phosphate => CDP-1,2-ditetradecanoylglycerol + Diphosphate in the cytosol. CDP-diacylglycerol synthetase (n-C14:0) (EC 2.7.7.41), encoded by g.2253.peg.760.
- CDP-1,2-ditetradecanoylglycerol + Glycerol 3-phosphate => Phosphatidylglycerophosphate (ditetradecanoyl, n-C14:0) + CMP + H+ in the cytosol. Phosphatidylglycerol synthase (n-C14:0) (EC 2.7.8.5), encoded by g.2253.peg.444 or g.2253.peg.918.
- 1-hexadecanoyl-sn-glycerol 3-phosphate + Palmitoyl-CoA (n-C16:0CoA) => 1,2-dihexadecanoyl-sn-glycerol 3-phosphate + CoA in the cytosol. palmitoyl-1-acylglycerol-3-phosphate O-acyltransferase (EC 2.3.1.51), encoded by g.2253.peg.1955 or g.2253.peg.705.
- CTP + H+ + 1,2-dihexadecanoyl-sn-glycerol 3-phosphate => CDP-1,2-dihexadecanoylglycerol + Diphosphate in the cytosol. CDP-diacylglycerol synthetase (n-C16:0) (EC 2.7.7.41), encoded by g.2253.peg.760.
- CDP-1,2-dihexadecanoylglycerol + Glycerol 3-phosphate => Phosphatidylglycerophosphate (dihexadecanoyl, n-C16:0) + CMP + H+ in the cytosol. Phosphatidylglycerol synthase (n-C16:0) (EC 2.7.8.5), encoded by g.2253.peg.918 or g.2253.peg.444.
- 1-anteisopentadecanoyl-sn-glycerol 3-phosphate (12-methyl-tetradecanoyl, anteiso-C15) + fa4coa,Anteiso-C15:0 CoA Anteisopentadecanoyl-CoA => 1,2-dianteisopentadecanoyl-sn-glycerol 3-phosphate (12-methyl-tetradecanoyl, anteiso-C15) + CoA + H+ in the cytosol. anteisopentadecanoyl-1-acylglycerol-3-phosphate O-acyltransferase (EC 2.3.1.51), encoded by g.2253.peg.705 or g.2253.peg.1955.
- CTP + H+ + 1,2-dianteisopentadecanoyl-sn-glycerol 3-phosphate (12-methyl-tetradecanoyl, anteiso-C15) => CDP-1,2-dianteisopentadecanoylglycerol (12-methyl-tetradecanoyl, anteiso-C15) + Diphosphate in the cytosol. anteisopentadecanoyl-phosphatidate cytidylyltransferase (EC 2.7.7.41), encoded by g.2253.peg.760.
- CDP-1,2-dianteisopentadecanoylglycerol (12-methyl-tetradecanoyl, anteiso-C15) + Glycerol 3-phosphate => Phosphatidylglycerophosphate (12-methyl-tetradecanoyl, anteiso-C15) + CMP + H+ in the cytosol. anteisopentadecanoyl-CDPdiacylglycerolsn-glycerol-3-phosphate 3-phosphatidyltransferase (EC 2.7.8.5), encoded by g.2253.peg.918 or g.2253.peg.444.
- 1-isotetradecanoyl-sn-glycerol 3-phosphate (12-methyl-tridecanoyl, iso-C14) + fa1coa,Iso-C14:0 CoA Isotetradecanoyl-CoA => 1,2-diisotetradecanoyl-sn-glycerol 3-phosphate (12-methyl-tridecanoyl, iso-C14) + CoA + H+ in the cytosol. isotetradecanoyl-1-acylglycerol-3-phosphate O-acyltransferase (EC 2.3.1.51), encoded by g.2253.peg.705 or g.2253.peg.1955.
- CTP + H+ + 1,2-diisotetradecanoyl-sn-glycerol 3-phosphate (12-methyl-tridecanoyl, iso-C14) => CDP-1,2-diisotetradecanoylglycerol (12-methyl-tridecanoyl, iso-C14) + Diphosphate in the cytosol. isotetradecanoyl-phosphatidate cytidylyltransferase (EC 2.7.7.41), encoded by g.2253.peg.760.
- CDP-1,2-diisotetradecanoylglycerol (12-methyl-tridecanoyl, iso-C14) + Glycerol 3-phosphate => Phosphatidylglycerophosphate (12-methyltridecanoyl, iso-C14) + CMP + H+ in the cytosol. isotetradecanoyl-CDPdiacylglycerolsn-glycerol-3-phosphate 3-phosphatidyltransferase (EC 2.7.8.5), encoded by g.2253.peg.444 or g.2253.peg.918.
- 1-isopentadecanoyl-sn-glycerol 3-phosphate (13-methyl-tetradecanoyl, iso-C15) + fa3coa,Iso-C15:0 CoA Isopentadecanoyl-CoA => 1,2-diisopentadecanoyl-sn-glycerol 3-phosphate (13-methyl-tetradecanoyl, iso-C15) + CoA + H+ in the cytosol. isopentadecanoyl-1-acylglycerol-3-phosphate O-acyltransferase (EC 2.3.1.51), encoded by g.2253.peg.705 or g.2253.peg.1955.
- CTP + H+ + 1,2-diisopentadecanoyl-sn-glycerol 3-phosphate (13-methyl-tetradecanoyl, iso-C15) => CDP-1,2-diisopentadecanoylglycerol (13-methyl-tetradecanoyl, iso-C15) + Diphosphate in the cytosol. isopentadecanoyl-phosphatidate cytidylyltransferase (EC 2.7.7.41), encoded by g.2253.peg.760.
- CDP-1,2-diisopentadecanoylglycerol (13-methyl-tetradecanoyl, iso-C15) + Glycerol 3-phosphate => Phosphatidylglycerophosphate (13-methyltetradecanoyl, iso-C15) + CMP + H+ in the cytosol. isopentadecanoyl-CDPdiacylglycerolsn-glycerol-3-phosphate 3-phosphatidyltransferase (EC 2.7.8.5), encoded by g.2253.peg.444 or g.2253.peg.918.
- 1-isohexadecanoyl-sn-glycerol 3-phosphate (14-methyl-pentadecanoyl, iso-C16) + fa6coa,Iso-C16:0 CoA Isohexadecanoyl-CoA => 1,2-diisohexadecanoyl-sn-glycerol 3-phosphate (14-methyl-pentadecanoyl, iso-C16) + CoA + H+ in the cytosol. isohexadecanoyl-1-acylglycerol-3-phosphate O-acyltransferase (EC 2.3.1.51), encoded by g.2253.peg.1955 or g.2253.peg.705.
- CTP + H+ + 1,2-diisohexadecanoyl-sn-glycerol 3-phosphate (14-methyl-pentadecanoyl, iso-C16) => CDP-1,2-diisohexadecanoylglycerol (14-methyl-pentadecanoyl, iso-C16) + Diphosphate in the cytosol. isohexadecanoyl-phosphatidate cytidylyltransferase (EC 2.7.7.41), encoded by g.2253.peg.760.
- CDP-1,2-diisohexadecanoylglycerol (14-methyl-pentadecanoyl, iso-C16) + Glycerol 3-phosphate => Phosphatidylglycerophosphate (14-methylpentadecanoyl, iso-C16) + CMP + H+ in the cytosol. isohexadecanoyl-CDPdiacylglycerolsn-glycerol-3-phosphate 3-phosphatidyltransferase (EC 2.7.8.5), encoded by g.2253.peg.444 or g.2253.peg.918.
- 1-acyl-sn-glycerol 3-phosphate(2-) + Dodecanoyl-ACP (n-C12:0ACP) => 1,2-didodecanoyl-sn-glycerol 3-phosphate + acyl carrier protein in the cytosol. 1-tetradecanoyl-sn-glycerol 3-phosphate O-acyltransferase (n-C12:0) (EC 2.3.1.51), encoded by g.2253.peg.1955 or g.2253.peg.705.
- 2-methylbutanoyl-CoA(4-) + acyl carrier protein <=> 2-methylbutanoyl-ACP,2-methylbutyryl-ACP + CoA in the cytosol. 2-methylbutanoyl-CoA[acyl-carrier-protein] transferase (EC 2.3.1.180), encoded by g.2253.peg.1504.
- 14-methyl-hexa-decanoyl-ACP + CoA <=> acyl carrier protein + fa12coa,Anteiso-C17:0 CoA Anteisoheptadecanoyl-CoA in the cytosol. 14-methyl-hexa-decanoyl-ACP[acyl-carrier-protein] transferase (EC 2.3.1.180), encoded by g.2253.peg.1504.
- 15-methyl-hexa-decanoyl-ACP + CoA <=> acyl carrier protein + fa11coa, Iso-C17:0 CoA Isoheptadecanoyl-CoA in the cytosol. 15-methyl-hexa-decanoyl-ACP[acyl-carrier-protein] transferase (EC 2.3.1.180), encoded by g.2253.peg.1504.
- acyl carrier protein + Isovaleryl-CoA <=> 3-methylbutanoyl-ACP,isovaleryl-ACP + CoA in the cytosol. 3-methylbutanoyl-CoA[acyl-carrier-protein] transferase (EC 2.3.1.180), encoded by g.2253.peg.1504.
- CoA + Octadecanoyl-ACP (n-C18:0ACP) <=> acyl carrier protein + Stearoyl-CoA (n-C18:0CoA) in the cytosol. stearyl-ACP[acyl-carrier-protein] transferase (EC 2.3.1.180), encoded by g.2253.peg.1504.
- 1-octadecanoyl-sn-glycerol 3-phosphate + Stearoyl-CoA (n-C18:0CoA) => 1,2-dioctadecanoyl-sn-glycerol 3-phosphate + CoA in the cytosol. stearoyl-1-acylglycerol-3-phosphate O-acyltransferase (EC 2.3.1.51), encoded by g.2253.peg.1955 or g.2253.peg.705.
- CTP + H+ + 1,2-dioctadecanoyl-sn-glycerol 3-phosphate => CDP-1,2-dioctadecanoylglycerol + Diphosphate in the cytosol. CDP-diacylglycerol synthetase (n-C18:0) (EC 2.7.7.41), encoded by g.2253.peg.760.
- CDP-1,2-dioctadecanoylglycerol + Glycerol 3-phosphate => CMP + H+ + Phosphatidylglycerophosphate (dioctadecanoyl, n-C18:0) in the cytosol. Phosphatidylglycerol synthase (n-C18:0) (EC 2.7.8.5), encoded by g.2253.peg.444 or g.2253.peg.918.
- Phosphatidylglycerophosphate (dioctadecanoyl, n-C18:0) + H2O => Phosphatidylglycerol (dioctadecanoyl, n-C18:0) + phosphate in the cytosol. phosphatidylglycerol phosphate phosphatase (n-C18:0) (EC 3.1.3.27), no gene assigned.
- 2 Phosphatidylglycerol (dioctadecanoyl, n-C18:0) <=> cardiolipin (tetraoctadecanoyl, n-C18:0) + Glycerol in the cytosol. stearoyl-cardiolipin synthase (EC 2.7.8.-), encoded by g.2253.peg.1588.
- 2 Phosphatidylglycerol (ditetradecanoyl, n-C14:0) <=> cardiolipin (tetratetradecanoyl, n-C14:0) + Glycerol in the cytosol. myristoyl-cardiolipin synthase (EC 2.7.8.-), encoded by g.2253.peg.1588.
- 2 Phosphatidylglycerol (dihexadecanoyl, n-C16:0) <=> cardiolipin (tetrahexadecanoyl, n-C16:0) + Glycerol in the cytosol. palmitoyl-cardiolipin synthase (EC 2.7.8.-), encoded by g.2253.peg.1588.
- 2 Phosphatidylglycerol (12-methyl-tetradecanoyl, anteiso-C15) <=> cardiolipin (12-methyl-tetradecanoyl, anteiso-C15) + Glycerol in the cytosol. anteisopentadecanoyl-cardiolipin synthase (EC 2.7.8.-), encoded by g.2253.peg.1588.
- 2 Phosphatidylglycerol (14-methyl-hexadecanoyl, anteiso-C17) <=> cardiolipin (14-methyl-hexadecanoyl, anteiso-C17) + Glycerol in the cytosol. anteisoheptadecanoyl-cardiolipin synthase (EC 2.7.8.-), encoded by g.2253.peg.1588.
- 2 Phosphatidylglycerol (12-methyltridecanoyl, iso-C14) <=> cardiolipin (12-methyl-tridecanoyl, iso-C14) + Glycerol in the cytosol. isotetradecanoyl-cardiolipin synthase (EC 2.7.8.-), encoded by g.2253.peg.1588.
- 2 Phosphatidylglycerol (13-methyltetradecanoyl, iso-C15) <=> cardiolipin (13-methyl-tetradecanoyl, iso-C15) + Glycerol in the cytosol. isopentadecanoyl-cardiolipin synthase (EC 2.7.8.-), encoded by g.2253.peg.1588.
- 2 Phosphatidylglycerol (14-methylpentadecanoyl, iso-C16) <=> cardiolipin (14-methyl-pentadecanoyl, iso-C16) + Glycerol in the cytosol. isohexadecanoyl-cardiolipin synthase (EC 2.7.8.-), encoded by g.2253.peg.1588.
- 2 Phosphatidylglycerol (15-methyl-hexadecanoyl, iso-C17) <=> cardiolipin (15-methyl-hexadecanoyl, iso-C17) + Glycerol in the cytosol. isoheptadecanoyl-cardiolipin synthase (EC 2.7.8.-), encoded by g.2253.peg.1588.
- CDP-1,2-dioctadecanoylglycerol + L-serine => CMP + H+ + phosphatidylserine (dioctadecanoyl, n-C18:0) in the cytosol. Phosphatidylserine syntase (n-C18:0) (EC 2.7.8.8), no gene assigned.
- phosphatidylserine (dioctadecanoyl, n-C18:0) + H+ => phosphatidylethanolamine (dioctadecanoyl, n-C18:0) + CO2 in the cytosol. Phosphatidylserine decarboxylase (n-C18:0) (EC 4.1.1.65), no gene assigned.
- 1-isoheptadecanoyl-sn-glycerol 3-phosphate (15-methyl-hexadecanoyl, iso-C17) + fa11coa, Iso-C17:0 CoA Isoheptadecanoyl-CoA => 1,2-diisoheptadecanoyl-sn-glycerol 3-phosphate (15-methyl-hexadecanoyl, iso-C17) + CoA in the cytosol. isoheptadecanoyl-1-acylglycerol-3-phosphate O-acyltransferase (EC 2.3.1.51), encoded by g.2253.peg.705 or g.2253.peg.1955.
- CTP + H+ + 1,2-diisoheptadecanoyl-sn-glycerol 3-phosphate (15-methyl-hexadecanoyl, iso-C17) => CDP-1,2-diisoheptadecanoylglycerol (15-methyl-hexadecanoyl, iso-C17) + Diphosphate in the cytosol. isoheptadecanoyl-phosphatidate cytidylyltransferase (EC 2.7.7.41), encoded by g.2253.peg.760.
- CDP-1,2-diisoheptadecanoylglycerol (15-methyl-hexadecanoyl, iso-C17) + Glycerol 3-phosphate => CMP + H+ + Phosphatidylglycerophosphate (15-methyl-hexadecanoyl, iso-C17) in the cytosol. isoheptadecanoyl-CDPdiacylglycerolsn-glycerol-3-phosphate 3-phosphatidyltransferase (EC 2.7.8.5), encoded by g.2253.peg.444 or g.2253.peg.918.
- Phosphatidylglycerophosphate (15-methyl-hexadecanoyl, iso-C17) + H2O => Phosphatidylglycerol (15-methyl-hexadecanoyl, iso-C17) + phosphate in the cytosol. isoheptadecanoyl-Phosphatidylglycerophosphate phosphohydrolase (EC 3.1.3.27), no gene assigned.
- CDP-1,2-diisoheptadecanoylglycerol (15-methyl-hexadecanoyl, iso-C17) + L-serine => CMP + H+ + Phosphatidylserine (15-methyl-hexadecanoyl, iso-C17) in the cytosol. isoheptadecanoyl-CDPdiacylglycerol-serine O-phosphatidyltransferase (EC 2.7.8.8), no gene assigned.
- Phosphatidylserine (15-methyl-hexadecanoyl, iso-C17) + H+ => Phosphatidylethanolamine (15-methyl-hexadecanoyl, iso-C17) + CO2 in the cytosol. isoheptadecanoyl-phosphatidylserine decarboxylase (EC 4.1.1.65), no gene assigned.
- Glycerol 3-phosphate + fa11coa, Iso-C17:0 CoA Isoheptadecanoyl-CoA => 1-isoheptadecanoyl-sn-glycerol 3-phosphate (15-methyl-hexadecanoyl, iso-C17) + CoA in the cytosol. isoheptadecanoyl-glycerol-3-phosphate O-acyltransferase (EC 2.3.1.15), no gene assigned.
- 1-anteisoheptadecanoyl-sn-glycerol 3-phosphate (14-methyl-hexadecanoyl, anteiso-C17) + fa12coa,Anteiso-C17:0 CoA Anteisoheptadecanoyl-CoA => 1,2-dianteisoheptadecanoyl-sn-glycerol 3-phosphate (14-methyl-hexadecanoyl, anteiso-C17) + CoA in the cytosol. anteisoheptadecanoyl-1-acylglycerol-3-phosphate O-acyltransferase (EC 2.3.1.51), encoded by g.2253.peg.1955 or g.2253.peg.705.
- CTP + H+ + 1,2-dianteisoheptadecanoyl-sn-glycerol 3-phosphate (14-methyl-hexadecanoyl, anteiso-C17) => CDP-1,2-dianteisoheptadecanoylglycerol (14-methyl-hexadecanoyl, anteiso-C17) + Diphosphate in the cytosol. anteisoheptadecanoyl-phosphatidate cytidylyltransferase (EC 2.7.7.41), encoded by g.2253.peg.760.
- CDP-1,2-dianteisoheptadecanoylglycerol (14-methyl-hexadecanoyl, anteiso-C17) + Glycerol 3-phosphate => CMP + H+ + Phosphatidylglycerophosphate (14-methyl-hexadecanoyl, anteiso-C17) in the cytosol. anteisoheptadecanoyl-CDPdiacylglycerolsn-glycerol-3-phosphate 3-phosphatidyltransferase (EC 2.7.8.5), encoded by g.2253.peg.918 or g.2253.peg.444.
- Phosphatidylglycerophosphate (14-methyl-hexadecanoyl, anteiso-C17) + H2O => Phosphatidylglycerol (14-methyl-hexadecanoyl, anteiso-C17) + phosphate in the cytosol. anteisoheptadecanoyl-Phosphatidylglycerophosphate phosphohydrolase (EC 3.1.3.27), no gene assigned.
- CDP-1,2-dianteisoheptadecanoylglycerol (14-methyl-hexadecanoyl, anteiso-C17) + L-serine => CMP + H+ + Phosphatidylserine (14-methyl-hexadecanoyl, anteiso-C17) in the cytosol. anteisoheptadecanoyl-CDPdiacylglycerol-serine O-phosphatidyltransferase (EC 2.7.8.8), no gene assigned.
- Phosphatidylserine (14-methyl-hexadecanoyl, anteiso-C17) + H+ => Phosphatidylethanolamine (14-methyl-hexadecanoyl, anteiso-C17) + CO2 in the cytosol. anteisoheptadecanoyl-phosphatidylserine decarboxylase (EC 4.1.1.65), no gene assigned.
- fa12coa,Anteiso-C17:0 CoA Anteisoheptadecanoyl-CoA + Glycerol 3-phosphate => 1-anteisoheptadecanoyl-sn-glycerol 3-phosphate (14-methyl-hexadecanoyl, anteiso-C17) + CoA in the cytosol. anteisoheptadecanoyl-glycerol-3-phosphate O-acyltransferase (EC 2.3.1.15), no gene assigned.
- CTP + H+ + 1,2-didodecanoyl-sn-glycerol 3-phosphate => CDP-1,2-didodecanoylglycerol + Diphosphate in the cytosol. CDP-diacylglycerol synthetase (n-C12:0) (EC 2.7.7.41), encoded by g.2253.peg.760.
- CDP-1,2-didodecanoylglycerol + Glycerol 3-phosphate => Phosphatidylglycerophosphate (didodecanoyl, n-C12:0) + CMP + H+ in the cytosol. Phosphatidylglycerol synthase (n-C12:0) (EC 2.7.8.5), encoded by g.2253.peg.918 or g.2253.peg.444.
- Myristoyl-ACP (n-C14:0ACP) + 1-tetradecanoyl-sn-glycerol 3-phosphate => acyl carrier protein + 1,2-ditetradecanoyl-sn-glycerol 3-phosphate in the cytosol. 1-tetradecanoyl-sn-glycerol 3-phosphate O-acyltransferase (n-C14:0) (EC 2.3.1.51), encoded by g.2253.peg.705 or g.2253.peg.1955.
- 1-tetradec-7-enoyl-sn-glycerol 3-phosphate + cis-tetradec-7-enoyl-[acyl-carrier protein] (n-C14:1) => 1,2-ditetradec-7-enoyl-sn-glycerol 3-phosphate + acyl carrier protein in the cytosol. 1-tetradec-7-enoyl-sn-glycerol 3-phosphate O-acyltransferase (n-C14:1) (EC 2.3.1.51), encoded by g.2253.peg.705 or g.2253.peg.1955.
- CTP + H+ + 1,2-ditetradec-7-enoyl-sn-glycerol 3-phosphate => CDP-1,2-ditetradec-7-enoylglycerol + Diphosphate in the cytosol. CDP-diacylglycerol synthetase (n-C14:1) (EC 2.7.7.41), encoded by g.2253.peg.760.
- CDP-1,2-ditetradec-7-enoylglycerol + Glycerol 3-phosphate => Phosphatidylglycerophosphate (ditetradec-7-enoyl, n-C14:1) + CMP + H+ in the cytosol. Phosphatidylglycerol synthase (n-C14:1) (EC 2.7.8.5), encoded by g.2253.peg.918 or g.2253.peg.444.
- Palmitoyl-ACP (n-C16:0ACP) + 1-hexadecanoyl-sn-glycerol 3-phosphate => acyl carrier protein + 1,2-dihexadecanoyl-sn-glycerol 3-phosphate in the cytosol. 1-hexadecanoyl-sn-glycerol 3-phosphate O-acyltransferase (n-C16:0) (EC 2.3.1.51), encoded by g.2253.peg.1955 or g.2253.peg.705.
- 1-hexadec-9-enoyl-sn-glycerol 3-phosphate + cis-hexadec-9-enoyl-[acyl-carrier protein] (n-C16:1) => 1,2-dihexadec-9-enoyl-sn-glycerol 3-phosphate + acyl carrier protein in the cytosol. 1-hexadec-7-enoyl-sn-glycerol 3-phosphate O-acyltransferase (n-C16:1) (EC 2.3.1.51), encoded by g.2253.peg.1955 or g.2253.peg.705.
- CTP + H+ + 1,2-dihexadec-9-enoyl-sn-glycerol 3-phosphate => CDP-1,2-dihexadec-9-enoylglycerol + Diphosphate in the cytosol. CDP-diacylglycerol synthetase (n-C16:1) (EC 2.7.7.41), encoded by g.2253.peg.760.
- CDP-1,2-dihexadec-9-enoylglycerol + Glycerol 3-phosphate => Phosphatidylglycerophosphate (dihexadec-9-enoyl, n-C16:1) + CMP + H+ in the cytosol. Phosphatidylglycerol synthase (n-C16:1) (EC 2.7.8.5), encoded by g.2253.peg.918 or g.2253.peg.444.
- 1-octadec-11-enoyl-sn-glycerol 3-phosphate + cis-octadec-11-enoyl-[acyl-carrier protein] (n-C18:1) => 1,2-dioctadec-11-enoyl-sn-glycerol 3-phosphate + acyl carrier protein in the cytosol. 1-octadec-7-enoyl-sn-glycerol 3-phosphate O-acyltransferase (n-C18:1) (EC 2.3.1.51), encoded by g.2253.peg.705 or g.2253.peg.1955.
- CTP + H+ + 1,2-dioctadec-11-enoyl-sn-glycerol 3-phosphate => CDP-1,2-dioctadec-11-enoylglycerol + Diphosphate in the cytosol. CDP-diacylglycerol synthetase (n-C18:1) (EC 2.7.7.41), encoded by g.2253.peg.760.
- CDP-1,2-dioctadec-11-enoylglycerol + Glycerol 3-phosphate => Phosphatidylglycerophosphate (dioctadec-11-enoyl, n-C18:1) + CMP + H+ in the cytosol. Phosphatidylglycerol synthase (n-C18:1) (EC 2.7.8.5), encoded by g.2253.peg.918 or g.2253.peg.444.
- sn-Glycero-3-phosphocholine + H2O => Choline + Glycerol 3-phosphate + H+ in the cytosol. Glycerophosphodiester Phosphodiesterase (Glycerophosphocholine) (EC 3.1.4.2, 3.1.4.46), encoded by g.2253.peg.1890.
- Glycerol 3-phosphate + Octadecanoyl-ACP (n-C18:0ACP) => 1-octadecanoyl-sn-glycerol 3-phosphate + acyl carrier protein in the cytosol. glycerol-3-phosphate acyltransferase (C18:0) (EC 2.3.1.15), no gene assigned.
- Octadecanoyl-ACP (n-C18:0ACP) + 1-octadecanoyl-sn-glycerol 3-phosphate => acyl carrier protein + 1,2-dioctadecanoyl-sn-glycerol 3-phosphate in the cytosol. 1-octadecanoyl-sn-glycerol 3-phosphate O-acyltransferase (n-C18:0) (EC 2.3.1.51), encoded by g.2253.peg.705 or g.2253.peg.1955.
- 1-octadecanoyl-sn-glycerol 3-phosphate + H2O => Glycerol 3-phosphate + H+ + octadecanoate (n-C18:0) in the cytosol. Lysophospholipase L1 (2-acylglycerophosphotidate, n-C18:0) (EC 3.1.1.5), encoded by g.2253.peg.170.
- Glycerol 3-phosphate + NAD+ <=> Dihydroxyacetone phosphate + H+ + NADH in the cytosol. Glycerol-3-Phosphate Dehydrogenase (NAD) (EC 1.1.1.94), encoded by g.2253.peg.2079 or g.2253.peg.2079.
- 1-acyl-sn-glycerol 3-phosphate(2-) + H2O => laurate + Glycerol 3-phosphate + H+ in the cytosol. Lysophospholipase L1 (2-acylglycerophosphotidate, n-C12:0) (EC 3.1.1.5), encoded by g.2253.peg.170.
- 1-tetradecanoyl-sn-glycerol 3-phosphate + H2O => tetradecanoate (n-C14:0) + Glycerol 3-phosphate + H+ in the cytosol. Lysophospholipase L1 (2-acylglycerophosphotidate, n-C14:0) (EC 3.1.1.5), encoded by g.2253.peg.170.
- 1-tetradec-7-enoyl-sn-glycerol 3-phosphate + H2O => tetradecenoate (n-C14:1) + Glycerol 3-phosphate + H+ in the cytosol. Lysophospholipase L1 (2-acylglycerophosphotidate, n-C14:1) (EC 3.1.1.5), encoded by g.2253.peg.170.
- 1-hexadecanoyl-sn-glycerol 3-phosphate + H2O => Glycerol 3-phosphate + H+ + Hexadecanoate (n-C16:0) in the cytosol. Lysophospholipase L1 (2-acylglycerophosphotidate, n-C16:0) (EC 3.1.1.5), encoded by g.2253.peg.170.
- 1-hexadec-9-enoyl-sn-glycerol 3-phosphate + H2O => Glycerol 3-phosphate + H+ + Hexadecenoate (n-C16:1) in the cytosol. Lysophospholipase L1 (2-acylglycerophosphotidate, n-C16:1) (EC 3.1.1.5), encoded by g.2253.peg.170.
- 1-octadec-11-enoyl-sn-glycerol 3-phosphate + H2O => Glycerol 3-phosphate + H+ + octadecenoate (n-C18:1) in the cytosol. Lysophospholipase L1 (2-acylglycerophosphotidate, n-C18:1) (EC 3.1.1.5), encoded by g.2253.peg.170.
- 1-Acyl-sn-glycero-3-phosphoethanolamine (n-C12:0) + H2O => laurate + sn-Glycero-3-phosphoethanolamine + H+ in the cytosol. Lysophospholipase L1 (2-acylglycerophosphoethanolamine, n-C12:0) (EC 3.1.1.5), encoded by g.2253.peg.170.
- sn-Glycero-3-phosphoethanolamine + H2O => Ethanolamine + Glycerol 3-phosphate + H+ in the cytosol. Glycerophosphodiester phosphodiesterase (Glycerophosphoethanolamine) (EC 3.1.4.46), encoded by g.2253.peg.1890.
- 1-Acyl-sn-glycero-3-phosphoethanolamine (n-C14:0) + H2O => sn-Glycero-3-phosphoethanolamine + H+ + tetradecanoate (n-C14:0) in the cytosol. Lysophospholipase L1 (2-acylglycerophosphoethanolamine, n-C14:0) (EC 3.1.1.5), encoded by g.2253.peg.170.
- 1-Acyl-sn-glycero-3-phosphoethanolamine (n-C14:1) + H2O => sn-Glycero-3-phosphoethanolamine + H+ + tetradecenoate (n-C14:1) in the cytosol. Lysophospholipase L1 (2-acylglycerophosphoethanolamine, n-C14:1) (EC 3.1.1.5), encoded by g.2253.peg.170.
- 1-Acyl-sn-glycero-3-phosphoethanolamine (n-C16:0) + H2O => sn-Glycero-3-phosphoethanolamine + H+ + Hexadecanoate (n-C16:0) in the cytosol. Lysophospholipase L1 (2-acylglycerophosphoethanolamine, n-C16:0) (EC 3.1.1.5), encoded by g.2253.peg.170.
- 1-Acyl-sn-glycero-3-phosphoethanolamine (n-C16:1) + H2O => sn-Glycero-3-phosphoethanolamine + H+ + Hexadecenoate (n-C16:1) in the cytosol. Lysophospholipase L1 (2-acylglycerophosphoethanolamine, n-C16:1) (EC 3.1.1.5), encoded by g.2253.peg.170.
- 1-Acyl-sn-glycero-3-phosphoethanolamine (n-C18:0) + H2O => sn-Glycero-3-phosphoethanolamine + H+ + octadecanoate (n-C18:0) in the cytosol. Lysophospholipase L1 (2-acylglycerophosphoethanolamine, n-C18:0) (EC 3.1.1.5), encoded by g.2253.peg.170.
- 1-Acyl-sn-glycero-3-phosphoethanolamine (n-C18:1) + H2O => sn-Glycero-3-phosphoethanolamine + H+ + octadecenoate (n-C18:1) in the cytosol. Lysophospholipase L1 (2-acylglycerophosphoethanolamine, n-C18:1) (EC 3.1.1.5), encoded by g.2253.peg.170.
- 1-Acyl-sn-glycero-3-phosphoglycerol (n-C12:0) + H2O => laurate + Glycerophosphoglycerol + H+ in the cytosol. Lysophospholipase L1 (2-acylglycerophosphoglycerol, n-C12:0) (EC 3.1.1.5), encoded by g.2253.peg.170.
- Glycerophosphoglycerol + H2O => Glycerol 3-phosphate + Glycerol + H+ in the cytosol. Glycerophosphodiester phosphodiesterase (Glycerophosphoglycerol) (EC 3.1.4.46), encoded by g.2253.peg.1890.
- 1-Acyl-sn-glycero-3-phosphoglycerol (n-C14:0) + H2O => Glycerophosphoglycerol + H+ + tetradecanoate (n-C14:0) in the cytosol. Lysophospholipase L1 (2-acylglycerophosphoglycerol, n-C14:0) (EC 3.1.1.5), encoded by g.2253.peg.170.
- 1-Acyl-sn-glycero-3-phosphoglycerol (n-C14:1) + H2O => Glycerophosphoglycerol + H+ + tetradecenoate (n-C14:1) in the cytosol. Lysophospholipase L1 (2-acylglycerophosphoglycerol, n-C14:1) (EC 3.1.1.5), encoded by g.2253.peg.170.
- 1-Acyl-sn-glycero-3-phosphoglycerol (n-C16:0) + H2O => Glycerophosphoglycerol + H+ + Hexadecanoate (n-C16:0) in the cytosol. Lysophospholipase L1 (2-acylglycerophosphoglycerol, n-C16:0) (EC 3.1.1.5), encoded by g.2253.peg.170.
- 1-Acyl-sn-glycero-3-phosphoglycerol (n-C16:1) + H2O => Glycerophosphoglycerol + H+ + Hexadecenoate (n-C16:1) in the cytosol. Lysophospholipase L1 (2-acylglycerophosphoglycerol, n-C16:1) (EC 3.1.1.5), encoded by g.2253.peg.170.
- 1-Acyl-sn-glycero-3-phosphoglycerol (n-C18:0) + H2O => Glycerophosphoglycerol + H+ + octadecanoate (n-C18:0) in the cytosol. Lysophospholipase L1 (2-acylglycerophosphoglycerol, n-C18:0) (EC 3.1.1.5), encoded by g.2253.peg.170.
- 1-Acyl-sn-glycero-3-phosphoglycerol (n-C18:1) + H2O => Glycerophosphoglycerol + H+ + octadecenoate (n-C18:1) in the cytosol. Lysophospholipase L1 (2-acylglycerophosphoglycerol, n-C18:1) (EC 3.1.1.5), encoded by g.2253.peg.170.
- 2-dodecanoyl-sn-glycerol 3-phosphate + H2O => laurate + Glycerol 3-phosphate + 2 H+ in the cytosol. Lysophospholipase L2 (2-acylglycerophosphotidate, n-C12:0) (EC 3.1.1.5), encoded by g.2253.peg.170.
- 2-tetradecanoyl-sn-glycerol 3-phosphate + H2O => Glycerol 3-phosphate + 2 H+ + tetradecanoate (n-C14:0) in the cytosol. Lysophospholipase L2 (2-acylglycerophosphotidate, n-C14:0) (EC 3.1.1.5), encoded by g.2253.peg.170.
- 2-tetradec-7-enoyl-sn-glycerol 3-phosphate + H2O => Glycerol 3-phosphate + 2 H+ + tetradecenoate (n-C14:1) in the cytosol. Lysophospholipase L2 (2-acylglycerophosphotidate, n-C14:1) (EC 3.1.1.5), encoded by g.2253.peg.170.
- 2-hexadecanoyl-sn-glycerol 3-phosphate + H2O => Glycerol 3-phosphate + 2 H+ + Hexadecanoate (n-C16:0) in the cytosol. Lysophospholipase L2 (2-acylglycerophosphotidate, n-C16:0) (EC 3.1.1.5), encoded by g.2253.peg.170.
- 2-hexadec-9-enoyl-sn-glycerol 3-phosphate + H2O => Glycerol 3-phosphate + 2 H+ + Hexadecenoate (n-C16:1) in the cytosol. Lysophospholipase L2 (2-acylglycerophosphotidate, n-C16:1) (EC 3.1.1.5), encoded by g.2253.peg.170.
- 2-octadecanoyl-sn-glycerol 3-phosphate + H2O => Glycerol 3-phosphate + 2 H+ + octadecanoate (n-C18:0) in the cytosol. Lysophospholipase L2 (2-acylglycerophosphotidate, n-C18:0) (EC 3.1.1.5), encoded by g.2253.peg.170.
- 2-octadec-11-enoyl-sn-glycerol 3-phosphate + H2O => Glycerol 3-phosphate + 2 H+ + octadecenoate (n-C18:1) in the cytosol. Lysophospholipase L2 (2-acylglycerophosphotidate, n-C18:1) (EC 3.1.1.5), encoded by g.2253.peg.170.
- 2-Acyl-sn-glycero-3-phosphoethanolamine (n-C12:0) + H2O => laurate + sn-Glycero-3-phosphoethanolamine + H+ in the cytosol. Lysophospholipase L2 (2-acylglycerophosphoethanolamine, n-C12:0) (EC 3.1.1.5), encoded by g.2253.peg.170.
- 2-Acyl-sn-glycero-3-phosphoethanolamine (n-C14:0) + H2O => sn-Glycero-3-phosphoethanolamine + H+ + tetradecanoate (n-C14:0) in the cytosol. Lysophospholipase L2 (2-acylglycerophosphoethanolamine, n-C14:0) (EC 3.1.1.5), encoded by g.2253.peg.170.
- 2-Acyl-sn-glycero-3-phosphoethanolamine (n-C14:1) + H2O => sn-Glycero-3-phosphoethanolamine + H+ + tetradecenoate (n-C14:1) in the cytosol. Lysophospholipase L2 (2-acylglycerophosphoethanolamine, n-C14:1) (EC 3.1.1.5), encoded by g.2253.peg.170.
- 2-Acyl-sn-glycero-3-phosphoethanolamine (n-C16:0) + H2O => sn-Glycero-3-phosphoethanolamine + H+ + Hexadecanoate (n-C16:0) in the cytosol. Lysophospholipase L2 (2-acylglycerophosphoethanolamine, n-C16:0) (EC 3.1.1.5), encoded by g.2253.peg.170.
- 2-Acyl-sn-glycero-3-phosphoethanolamine (n-C16:1) + H2O => sn-Glycero-3-phosphoethanolamine + H+ + Hexadecenoate (n-C16:1) in the cytosol. Lysophospholipase L2 (2-acylglycerophosphoethanolamine, n-C16:1) (EC 3.1.1.5), encoded by g.2253.peg.170.
- 2-Acyl-sn-glycero-3-phosphoethanolamine (n-C18:0) + H2O => sn-Glycero-3-phosphoethanolamine + H+ + octadecanoate (n-C18:0) in the cytosol. Lysophospholipase L2 (2-acylglycerophosphoethanolamine, n-C18:0) (EC 3.1.1.5), encoded by g.2253.peg.170.
- 2-Acyl-sn-glycero-3-phosphoethanolamine (n-C18:1) + H2O => sn-Glycero-3-phosphoethanolamine + H+ + octadecenoate (n-C18:1) in the cytosol. Lysophospholipase L2 (2-acylglycerophosphoethanolamine, n-C18:1) (EC 3.1.1.5), encoded by g.2253.peg.170.
- 2-Acyl-sn-glycero-3-phosphoglycerol (n-C12:0) + H2O => laurate + Glycerophosphoglycerol + H+ in the cytosol. Lysophospholipase L2 (2-acylglycerophosphoglycerol, n-C12:0) (EC 3.1.1.5), encoded by g.2253.peg.170.
- 2-Acyl-sn-glycero-3-phosphoglycerol (n-C14:0) + H2O => Glycerophosphoglycerol + H+ + tetradecanoate (n-C14:0) in the cytosol. Lysophospholipase L2 (2-acylglycerophosphoglycerol, n-C14:0) (EC 3.1.1.5), encoded by g.2253.peg.170.
- 2-Acyl-sn-glycero-3-phosphoglycerol (n-C14:1) + H2O => Glycerophosphoglycerol + H+ + tetradecenoate (n-C14:1) in the cytosol. Lysophospholipase L2 (2-acylglycerophosphoglycerol, n-C14:1) (EC 3.1.1.5), encoded by g.2253.peg.170.
- 2-Acyl-sn-glycero-3-phosphoglycerol (n-C16:0) + H2O => Glycerophosphoglycerol + H+ + Hexadecanoate (n-C16:0) in the cytosol. Lysophospholipase L2 (2-acylglycerophosphoglycerol, n-C16:0) (EC 3.1.1.5), encoded by g.2253.peg.170.
- 2-Acyl-sn-glycero-3-phosphoglycerol (n-C16:1) + H2O => Glycerophosphoglycerol + H+ + Hexadecenoate (n-C16:1) in the cytosol. Lysophospholipase L2 (2-acylglycerophosphoglycerol, n-C16:1) (EC 3.1.1.5), encoded by g.2253.peg.170.
- 2-Acyl-sn-glycero-3-phosphoglycerol (n-C18:0) + H2O => Glycerophosphoglycerol + H+ + octadecanoate (n-C18:0) in the cytosol. Lysophospholipase L2 (2-acylglycerophosphoglycerol, n-C18:0) (EC 3.1.1.5), encoded by g.2253.peg.170.
- 2-Acyl-sn-glycero-3-phosphoglycerol (n-C18:1) + H2O => Glycerophosphoglycerol + H+ + octadecenoate (n-C18:1) in the cytosol. Lysophospholipase L2 (2-acylglycerophosphoglycerol, n-C18:1) (EC 3.1.1.5), encoded by g.2253.peg.170.

Genes: g.2253.peg.1504, g.2253.peg.705, g.2253.peg.1955, g.2253.peg.1588, g.2253.peg.760, g.2253.peg.2079, g.2253.peg.1890, g.2253.peg.170, g.2253.peg.918, g.2253.peg.444